Generated by homology with MetaCyc database (JunGeng/Microbiota-D3): poly(3-O-beta-D-glucopyranosyl-N-acetylgalactosamine 1-phosphate) wall teichoic acid biosynthesis
Organism: Holdemania filiformis DSM 12042
3 reactions and 3 genes.

reaction | equation | compartment | EC | gene rule | PMID
glycerol-3-phosphate cytidylyltransferase | CTP + sn-glycerol 3-phosphate + H+ → CDP-glycerol + diphosphate | system | 2.7.7.39 | WP_006058879.1 | -
polyisoprenyl-minor teichoic acid--peptidoglycan teichoic acid transferase | ditrans,octacis-undecaprenyldiphospho-[(N-acetyl-beta-D-glucosaminyl)-(1,4)-]-N-acetyl-alpha-D-muramoyl-L-alanyl-gamma-D-glutamyl-meso-2,6-diaminopimeloyl-D-alanyl-D-alanine + (Glc-GalNAc-P)n-Gro-P-ManNAc-GlcNAc-PP-undecaprenol + H2O → di-trans,octa-cis-undecaprenyl phosphate + Minor-Teichoic-Bacillus-peptidoglycan + 2 H+ + di-trans,octa-cis-undecaprenyl diphosphate | system | - | WP_006059931.1 | -
undecaprenyl-phosphate N-acetylglucosaminyl 1-phosphate transferase;UDP-N-acetylglucosaminemdashundecaprenyl-phosphate N-acetylglucosaminephosphotransferase | di-trans,octa-cis-undecaprenyl phosphate + UDP-N-acetyl-alpha-D-glucosamine → N-acetyl-alpha-D-glucosaminyldiphospho-ditrans,octacis-undecaprenol + UMP | system | 2.7.8.33 | WP_006057933.1 | -